SRR22360836_bin.1 (ParkinsonLab/Chicken_microbiome): reductive acetyl coenzyme A pathway I (homoacetogenic bacteria)
Organism: an organism or community that the file does not name
3 reactions and 2 genes.

1. Formate:tetrahydrofolate ligase (ADP-forming), EC 6.3.4.3
   ATP + Formate + Tetrahydrofolate → Phosphate + ADP + 10-Formyltetrahydrofolate  (cytosol)
   Genes: k141_81482_14100_12523
   KEGG R00943; MetaNetX MNXR99672

2. 5,10-Methenyltetrahydrofolate 5-hydrolase(decyclizing), EC 3.5.4.9
   H2O + 5-10-Methenyltetrahydrofolate ⇌ H+ + 10-Formyltetrahydrofolate  (cytosol)
   Genes: k141_33300_4592_3771
   KEGG R01655; MetaNetX MNXR101748

3. 5,10-methylenetetrahydrofolate:NADP+ oxidoreductase, EC 1.5.1.5
   NADP + 5-10-Methylenetetrahydrofolate ⇌ NADPH + 5-10-Methenyltetrahydrofolate  (cytosol)
   Genes: k141_33300_4592_3771
   KEGG R01220; MetaNetX MNXR101749

Genes: k141_81482_14100_12523, k141_33300_4592_3771